A KEGG organism pathway
Organism: Acinetobacter venetianus (Prokaryotes > Bacteria > other Gammaproteobacteria > Acinetobacter)
Derived from the reference map by orthology, which does not show that the pathway is active here.
Only part of this genome's gene assignments is listed here.

Reaction sequence 1
1) Oxaloacetate + Propanoyl-CoA <=> 2-Methylcitrate. 2-Methylcitrate + CoA <=> Propanoyl-CoA + Oxaloacetate + H2O (R00931, EC 2.3.3.5). Catalysed by 2-methylcitrate synthase: prpC (HWI77_16480).
2) 2-Methylcitrate => 2-Methyl-trans-aconitate. 2-Methylcitrate <=> 2-Methyl-trans-aconitate + H2O (R11263, EC 4.2.1.117). Catalysed by 2-methylcitrate dehydratase (2-methyl-trans-aconitate forming): acnD (HWI77_16475).
3) 2-Methyl-trans-aconitate <=> (Z)-But-2-ene-1,2,3-tricarboxylate (R11264, EC 5.3.3.-). Catalysed by 2-methylaconitate isomerase: prpF (HWI77_03685).
4) (Z)-But-2-ene-1,2,3-tricarboxylate <=> (2S,3R)-3-Hydroxybutane-1,2,3-tricarboxylate. (2S,3R)-3-Hydroxybutane-1,2,3-tricarboxylate <=> (Z)-But-2-ene-1,2,3-tricarboxylate + H2O (R04425, EC 4.2.1.99). Catalysed by aconitate hydratase 2 / 2-methylisocitrate dehydratase: HWI77_09285; aconitate hydratase A / 2-methylisocitrate dehydratase: acnA (HWI77_14140).
5) (2S,3R)-3-Hydroxybutane-1,2,3-tricarboxylate <=> Succinate. (2S,3R)-3-Hydroxybutane-1,2,3-tricarboxylate <=> Pyruvate + Succinate (R00409, EC 4.1.3.30). Catalysed by isocitrate/methylisocitrate lyase: HWI77_11370; methylisocitrate lyase: prpB (HWI77_16485).
6) Succinate <=> Fumarate. Quinone + Succinate <=> Hydroquinone + Fumarate (R02164, EC 1.3.5.1). Catalysed by succinate dehydrogenase flavoprotein subunit: HWI77_04000; succinate dehydrogenase iron-sulfur subunit: HWI77_04005; succinate dehydrogenase cytochrome b subunit: sdhC (HWI77_03990); succinate dehydrogenase membrane anchor subunit: sdhD (HWI77_03995).
7) Fumarate <=> (S)-Malate. (S)-Malate <=> Fumarate + H2O (R01082, EC 4.2.1.2). Catalysed by fumarate hydratase, class II: fumC (HWI77_07525).
8) (S)-Malate => Oxaloacetate. (S)-Malate + NAD+ <=> Oxaloacetate + NADH + H+ (R00342, EC 1.1.1.37). Catalysed by malate dehydrogenase: HWI77_14515. Alternatively: (S)-Malate + Quinone <=> Oxaloacetate + Hydroquinone (R00361, EC 1.1.5.4). Catalysed by malate dehydrogenase (quinone): mqo (HWI77_13480), mqo (HWI77_18385).

Reaction sequence 2
1) D-Fructose 6-phosphate + D-Glyceraldehyde 3-phosphate <=> D-Erythrose 4-phosphate + D-Xylulose 5-phosphate (R01067, EC 2.2.1.1). Catalysed by transketolase: tkt (HWI77_07100).
2) D-Erythrose 4-phosphate + D-Fructose 6-phosphate <=> Sedoheptulose 7-phosphate + D-Glyceraldehyde 3-phosphate. Sedoheptulose 7-phosphate + D-Glyceraldehyde 3-phosphate <=> D-Erythrose 4-phosphate + D-Fructose 6-phosphate (R08575, EC 2.2.1.2). Catalysed by transaldolase: tal (HWI77_06315).
3) Sedoheptulose 7-phosphate + D-Glyceraldehyde 3-phosphate <=> D-Ribose 5-phosphate + D-Xylulose 5-phosphate (R01641, EC 2.2.1.1). Catalysed by transketolase: tkt.
4) D-Xylulose 5-phosphate <=> D-Ribulose 5-phosphate. D-Ribulose 5-phosphate <=> D-Xylulose 5-phosphate (R01529, EC 5.1.3.1). Catalysed by ribulose-phosphate 3-epimerase: rpe (HWI77_13605).
5) D-Ribulose 5-phosphate <=> D-Ribose 5-phosphate. D-Ribose 5-phosphate <=> D-Ribulose 5-phosphate (R01056, EC 5.3.1.6). Catalysed by ribose 5-phosphate isomerase A: rpiA (HWI77_08575).

Reaction sequence 3
1) Acetyl-CoA + Oxaloacetate <=> Citrate. Citrate + CoA <=> Acetyl-CoA + H2O + Oxaloacetate (R00351, EC 2.3.3.1, 2.3.3.5). Catalysed by citrate synthase: gltA (HWI77_03985); 2-methylcitrate synthase: prpC.
2) Citrate => cis-Aconitate. Citrate <=> cis-Aconitate + H2O (R01325, EC 4.2.1.3). Catalysed by aconitate hydratase: acnA; aconitate hydratase 2 / 2-methylisocitrate dehydratase: HWI77_09285.
3) cis-Aconitate => Isocitrate. Isocitrate <=> cis-Aconitate + H2O (R01900, EC 4.2.1.3). Catalysed by aconitate hydratase: acnA; aconitate hydratase 2 / 2-methylisocitrate dehydratase: HWI77_09285.
4) Isocitrate => Glyoxylate. Isocitrate <=> Succinate + Glyoxylate (R00479, EC 4.1.3.1). Catalysed by isocitrate/methylisocitrate lyase: HWI77_11370.
5) Acetyl-CoA + Glyoxylate <=> (S)-Malate. (S)-Malate + CoA <=> Acetyl-CoA + H2O + Glyoxylate (R00472, EC 2.3.3.9). Catalysed by malate synthase: HWI77_08795.
6) (S)-Malate <=> Oxaloacetate. Reaction R00342 (HWI77_14515), as in step 8 of reaction sequence 1.

Reaction sequence 4
1) 3-Phospho-D-glycerate => 3-Phosphonooxypyruvate. 3-Phospho-D-glycerate + NAD+ <=> 3-Phosphonooxypyruvate + NADH + H+ (R01513, EC 1.1.1.95). Catalysed by D-3-phosphoglycerate dehydrogenase / 2-oxoglutarate reductase: serA (HWI77_01550).
2) 3-Phosphonooxypyruvate => O-Phospho-L-serine. O-Phospho-L-serine + 2-Oxoglutarate <=> 3-Phosphonooxypyruvate + L-Glutamate (R04173, EC 2.6.1.52). Catalysed by phosphoserine aminotransferase: serC (HWI77_05085).
3) O-Phospho-L-serine => L-Serine. O-Phospho-L-serine + H2O <=> L-Serine + Orthophosphate (R00582, EC 3.1.3.3). Catalysed by phosphoserine phosphatase: serB (HWI77_00375); phosphoserine / homoserine phosphotransferase: thrH (HWI77_03590).

Reaction sequence 5
1) Acetyl-CoA <=> Acetyl phosphate. Acetyl-CoA + Orthophosphate <=> CoA + Acetyl phosphate (R00230, EC 2.3.1.8). Catalysed by phosphate acetyltransferase: pta (HWI77_02330).
2) Acetyl phosphate <=> Acetate. ATP + Acetate <=> ADP + Acetyl phosphate (R00315, EC 2.7.2.1). Catalysed by acetate kinase: HWI77_02335.

Reaction sequence 6 (genes listed for only part of it)
1) CO2 + D-Ribulose 1,5-bisphosphate => 3-Phospho-D-glycerate. Reaction R00024.
2) 3-Phospho-D-glycerate <=> 3-Phospho-D-glyceroyl phosphate. ATP + 3-Phospho-D-glycerate <=> ADP + 3-Phospho-D-glyceroyl phosphate (R01512, EC 2.7.2.3). Catalysed by phosphoglycerate kinase: HWI77_06520.
3) 3-Phospho-D-glyceroyl phosphate <=> D-Glyceraldehyde 3-phosphate. D-Glyceraldehyde 3-phosphate + Orthophosphate + NAD+ <=> 3-Phospho-D-glyceroyl phosphate + NADH + H+ (R01061, EC 1.2.1.12). Catalysed by glyceraldehyde 3-phosphate dehydrogenase (phosphorylating): HWI77_06000, HWI77_11775.
4) D-Glyceraldehyde 3-phosphate <=> Glycerone phosphate (R01015, EC 5.3.1.1). Catalysed by triosephosphate isomerase (TIM): HWI77_15285.
5) D-Glyceraldehyde 3-phosphate + Glycerone phosphate <=> D-Fructose 1,6-bisphosphate. D-Fructose 1,6-bisphosphate <=> Glycerone phosphate + D-Glyceraldehyde 3-phosphate (R01068, EC 4.1.2.13). Catalysed by fructose-bisphosphate aldolase, class II: HWI77_08985.
6) D-Fructose 1,6-bisphosphate => D-Fructose 6-phosphate. D-Fructose 1,6-bisphosphate + H2O <=> D-Fructose 6-phosphate + Orthophosphate (R00762, EC 3.1.3.11). Catalysed by fructose-1,6-bisphosphatase I: HWI77_05195.
7) D-Fructose 6-phosphate + D-Glyceraldehyde 3-phosphate <=> D-Erythrose 4-phosphate + D-Xylulose 5-phosphate. Reaction R01067 (tkt), as in step 1 of reaction sequence 2.
8) D-Erythrose 4-phosphate + Glycerone phosphate => Sedoheptulose 1,7-bisphosphate. Sedoheptulose 1,7-bisphosphate <=> Glycerone phosphate + D-Erythrose 4-phosphate (R01829, EC 4.1.2.13). Catalysed by fructose-bisphosphate aldolase, class II: HWI77_08985.
9) From the product of step 7: D-Erythrose 4-phosphate + D-Fructose 6-phosphate <=> Sedoheptulose 7-phosphate + D-Glyceraldehyde 3-phosphate. Reaction R08575 (tal), as in step 2 of reaction sequence 2.
10) From the product of step 8: Sedoheptulose 1,7-bisphosphate => Sedoheptulose 7-phosphate. Reaction R01845.
11) Sedoheptulose 7-phosphate + D-Glyceraldehyde 3-phosphate <=> D-Ribose 5-phosphate + D-Xylulose 5-phosphate. Reaction R01641 (tkt), as in step 3 of reaction sequence 2.
12) D-Ribose 5-phosphate <=> D-Ribulose 5-phosphate. Reaction R01056 (rpiA), as in step 5 of reaction sequence 2.
13) From the product of step 11: D-Xylulose 5-phosphate <=> D-Ribulose 5-phosphate. Reaction R01529 (rpe), as in step 4 of reaction sequence 2.
14) D-Ribulose 5-phosphate => D-Ribulose 1,5-bisphosphate. Reaction R01523.

Reaction sequence 7 (genes listed for only part of it)
1) alpha-D-Glucose => alpha-D-Glucose 6-phosphate. Reaction R01786 or R02189 or R09085.
2) alpha-D-Glucose 6-phosphate <=> D-Fructose 6-phosphate (R13199, EC 5.3.1.9). Catalysed by glucose-6-phosphate isomerase: pgi (HWI77_16510).
3) D-Fructose 6-phosphate => D-Fructose 1,6-bisphosphate. Reaction R00756 or R05805.
4) D-Fructose 1,6-bisphosphate <=> Glycerone phosphate + D-Glyceraldehyde 3-phosphate. Reaction R01068 (HWI77_08985), as in step 5 of reaction sequence 6.
5) Glycerone phosphate <=> D-Glyceraldehyde 3-phosphate. Reaction R01015 (HWI77_15285), as in step 4 of reaction sequence 6.
6) D-Glyceraldehyde 3-phosphate <=> 3-Phospho-D-glyceroyl phosphate. Reaction R01061 (HWI77_06000, HWI77_11775), as in step 3 of reaction sequence 6.
7) 3-Phospho-D-glyceroyl phosphate <=> 3-Phospho-D-glycerate. Reaction R01512 (HWI77_06520), as in step 2 of reaction sequence 6.
8) 3-Phospho-D-glycerate <=> 2-Phospho-D-glycerate. 2-Phospho-D-glycerate <=> 3-Phospho-D-glycerate (R01518, EC 5.4.2.12). Catalysed by 2,3-bisphosphoglycerate-independent phosphoglycerate mutase: HWI77_15765.
9) 2-Phospho-D-glycerate <=> Phosphoenolpyruvate. 2-Phospho-D-glycerate <=> Phosphoenolpyruvate + H2O (R00658, EC 4.2.1.11). Catalysed by enolase 1/2/3: eno (HWI77_08480).
10) Phosphoenolpyruvate => Pyruvate. Reaction R00200.

Reaction sequence 8 (genes listed for only part of it)
1) Acetyl-CoA + Oxaloacetate <=> Citrate. Reaction R00351 (gltA, prpC), as in step 1 of reaction sequence 3.
2) Citrate => Isocitrate. Reaction R01325 (acnA, HWI77_09285), as in step 2 of reaction sequence 3. Then: Reaction R01900 (acnA, HWI77_09285), as in step 3 of reaction sequence 3. Alternatively: Citrate <=> Isocitrate (R01324, EC 4.2.1.3). Catalysed by aconitate hydratase: acnA; aconitate hydratase 2 / 2-methylisocitrate dehydratase: HWI77_09285.
3) Isocitrate => 2-Oxoglutarate. Reaction R01899 then R00268 or R00267 or R00709.
4) 2-Oxoglutarate + Enzyme N6-(lipoyl)lysine => [Dihydrolipoyllysine-residue succinyltransferase] S-succinyldihydrolipoyllysine. Reaction R00621 then R03316 or R01700.
5) [Dihydrolipoyllysine-residue succinyltransferase] S-succinyldihydrolipoyllysine => Succinyl-CoA + Enzyme N6-(dihydrolipoyl)lysine. Succinyl-CoA + Enzyme N6-(dihydrolipoyl)lysine <=> CoA + [Dihydrolipoyllysine-residue succinyltransferase] S-succinyldihydrolipoyllysine (R02570, EC 2.3.1.61). Catalysed by 2-oxoglutarate dehydrogenase E2 component (dihydrolipoamide succinyltransferase): odhB (HWI77_04015).
6) Enzyme N6-(dihydrolipoyl)lysine => Enzyme N6-(lipoyl)lysine. Enzyme N6-(dihydrolipoyl)lysine + NAD+ <=> Enzyme N6-(lipoyl)lysine + NADH + H+ (R07618, EC 1.8.1.4). Catalysed by dihydrolipoyl dehydrogenase: lpdA (HWI77_04020), lpdA (HWI77_10690).
7) Succinyl-CoA <=> Succinate. ATP + Succinate + CoA <=> ADP + Orthophosphate + Succinyl-CoA (R00405, EC 6.2.1.5). Catalysed by succinyl-CoA synthetase alpha subunit: sucD (HWI77_04030); succinyl-CoA synthetase beta subunit: sucC (HWI77_04025).
8) Succinate <=> Fumarate. Reaction R02164 (HWI77_04000, HWI77_04005, sdhC, sdhD), as in step 6 of reaction sequence 1.
9) Fumarate <=> (S)-Malate. Reaction R01082 (fumC), as in step 7 of reaction sequence 1.
10) (S)-Malate => Oxaloacetate. Reaction R00342 (HWI77_14515), as in step 8 of reaction sequence 1. Alternatively: Reaction R00361 (mqo), as in step 8 of reaction sequence 1.

Reaction sequence 9 (genes listed for only part of it)
1) Glycine => L-Serine. 5,10-Methylenetetrahydrofolate + Glycine + H2O <=> Tetrahydrofolate + L-Serine (R00945, EC 2.1.2.1). Catalysed by glycine hydroxymethyltransferase: HWI77_09465.
2) L-Serine => Hydroxypyruvate. Reaction R00588.
3) Hydroxypyruvate => D-Glycerate. D-Glycerate + NAD+ <=> Hydroxypyruvate + NADH + H+ (R01388, EC 1.1.1.29). Catalysed by glycerate dehydrogenase: HWI77_17295.
4) D-Glycerate => 2-Phospho-D-glycerate. Reaction R08572.
5) 2-Phospho-D-glycerate <=> Phosphoenolpyruvate. Reaction R00658 (eno), as in step 9 of reaction sequence 7.
6) Phosphoenolpyruvate => Oxaloacetate. Orthophosphate + Oxaloacetate <=> H2O + Phosphoenolpyruvate + CO2 (R00345, EC 4.1.1.31). Catalysed by phosphoenolpyruvate carboxylase: ppc (HWI77_00175).
7) Oxaloacetate <=> (S)-Malate. Reaction R00342 (HWI77_14515), as in step 8 of reaction sequence 1.
8) (S)-Malate => L-Malyl-CoA. Reaction R01256.
9) L-Malyl-CoA <=> Glyoxylate. Reaction R00473.
10) Glyoxylate => Glycine. Reaction R00588.

Further reactions
- Acetyl-CoA => Malonyl-CoA. ATP + Acetyl-CoA + HCO3- <=> ADP + Orthophosphate + Malonyl-CoA (R00742, EC 6.4.1.2). Catalysed by acetyl-CoA carboxylase, biotin carboxylase subunit: accC (HWI77_07395); acetyl-CoA carboxylase carboxyl transferase subunit beta: HWI77_03070; acetyl-CoA carboxylase biotin carboxyl carrier protein: accB (HWI77_07400); acetyl-CoA/propionyl-CoA/long-chain acyl-CoA carboxylase, biotin carboxylase, biotin carboxyl carrier protein: HWI77_09685.
- 3-Hydroxypropionyl-CoA => Propenoyl-CoA. 3-Hydroxypropionyl-CoA <=> Propenoyl-CoA + H2O (R03045, EC 4.2.1.17). Catalysed by 3-hydroxyacyl-CoA dehydrogenase / enoyl-CoA hydratase / 3-hydroxybutyryl-CoA epimerase: HWI77_03150; 3-hydroxyacyl-CoA dehydrogenase / enoyl-CoA hydratase / 3-hydroxybutyryl-CoA epimerase / enoyl-CoA isomerase: fadB (HWI77_15405).
- Propanoyl-CoA => (S)-Methylmalonyl-CoA. ATP + Propanoyl-CoA + HCO3- <=> ADP + Orthophosphate + (S)-Methylmalonyl-CoA (R01859, EC 6.4.1.3). Catalysed by acetyl-CoA/propionyl-CoA/long-chain acyl-CoA carboxylase, biotin carboxylase, biotin carboxyl carrier protein: HWI77_09685.
- Crotonoyl-CoA <=> (S)-3-Hydroxybutanoyl-CoA. (S)-3-Hydroxybutanoyl-CoA <=> Crotonoyl-CoA + H2O (R03026, EC 4.2.1.17). Catalysed by 3-hydroxyacyl-CoA dehydrogenase / enoyl-CoA hydratase / 3-hydroxybutyryl-CoA epimerase: HWI77_03150; 3-hydroxyacyl-CoA dehydrogenase / enoyl-CoA hydratase / 3-hydroxybutyryl-CoA epimerase / enoyl-CoA isomerase: fadB.
- (S)-3-Hydroxybutanoyl-CoA <=> Acetoacetyl-CoA. (S)-3-Hydroxybutanoyl-CoA + NAD+ <=> Acetoacetyl-CoA + NADH + H+ (R01975, EC 1.1.1.35). Catalysed by 3-hydroxyacyl-CoA dehydrogenase / enoyl-CoA hydratase / 3-hydroxybutyryl-CoA epimerase: HWI77_03150; 3-hydroxyacyl-CoA dehydrogenase / enoyl-CoA hydratase / 3-hydroxybutyryl-CoA epimerase / enoyl-CoA isomerase: fadB.
- Acetoacetyl-CoA <=> Acetyl-CoA. 2 Acetyl-CoA <=> CoA + Acetoacetyl-CoA (R00238, EC 2.3.1.9). Catalysed by acetyl-CoA C-acetyltransferase: HWI77_03155, HWI77_03215, HWI77_06475, HWI77_08095.
- Pyruvate => Phosphoenolpyruvate. ATP + Pyruvate + H2O <=> AMP + Phosphoenolpyruvate + Orthophosphate (R00199, EC 2.7.9.2). Catalysed by pyruvate, water dikinase: ppsA (HWI77_06125).
- Glycine => Ammonia. Glycine + Tetrahydrofolate + NAD+ <=> 5,10-Methylenetetrahydrofolate + Ammonia + CO2 + NADH + H+ (R01221, EC 1.4.1.27). Catalysed by dihydrolipoyl dehydrogenase: lpdA; glycine cleavage system H protein: gcvH (HWI77_07185).
- Acetate => Acetyl-CoA. ATP + Acetate + CoA <=> AMP + Diphosphate + Acetyl-CoA (R00235, EC 6.2.1.1). Catalysed by acetyl-CoA synthetase: acs (HWI77_00790).
- 10-Formyltetrahydrofolate => 5,10-Methenyltetrahydrofolate. 5,10-Methenyltetrahydrofolate + H2O <=> 10-Formyltetrahydrofolate + H+ (R01655, EC 3.5.4.9). Catalysed by methylenetetrahydrofolate dehydrogenase (NADP+) / methenyltetrahydrofolate cyclohydrolase: folD (HWI77_04415).
- 5,10-Methenyltetrahydrofolate => 5,10-Methylenetetrahydrofolate. 5,10-Methylenetetrahydrofolate + NADP+ <=> 5,10-Methenyltetrahydrofolate + NADPH (R01220, EC 1.5.1.5). Catalysed by methylenetetrahydrofolate dehydrogenase (NADP+) / methenyltetrahydrofolate cyclohydrolase: folD.
- 5,10-Methylenetetrahydrofolate => 5-Methyltetrahydrofolate. 5-Methyltetrahydrofolate + NAD+ <=> 5,10-Methylenetetrahydrofolate + NADH + H+ (R07168, EC 1.5.1.54). Catalysed by methylenetetrahydrofolate reductase (NADH): metF (HWI77_05545).
- 3-Oxopropanoate => Acetyl-CoA. 3-Oxopropanoate + CoA + NAD+ <=> Acetyl-CoA + CO2 + NADH + H+ (R00705, EC 1.2.1.18, 1.2.1.27). Catalysed by malonate-semialdehyde dehydrogenase (acetylating) / methylmalonate-semialdehyde dehydrogenase: HWI77_16390.
- 3-Oxopropanoate => Acetyl-CoA. 3-Oxopropanoate + CoA + NADP+ <=> Acetyl-CoA + CO2 + NADPH + H+ (R00706, EC 1.2.1.18). Catalysed by malonate-semialdehyde dehydrogenase (acetylating) / methylmalonate-semialdehyde dehydrogenase: HWI77_16390.
- (S)-Malate <=> Pyruvate + CO2. (S)-Malate + NADP+ <=> Pyruvate + CO2 + NADPH + H+ (R00216, EC 1.1.1.40). Catalysed by malate dehydrogenase (oxaloacetate-decarboxylating)(NADP+): HWI77_05530.
- Dihydrolipoylprotein => Lipoylprotein. Dihydrolipoylprotein + NAD+ <=> Lipoylprotein + NADH + H+ (R03815, EC 1.8.1.4). Catalysed by dihydrolipoyl dehydrogenase: lpdA.
- O-Acetyl-L-serine + Hydrogen sulfide => L-Cysteine. O-Acetyl-L-serine + Hydrogen sulfide <=> L-Cysteine + Acetate (R00897, EC 2.5.1.47). Catalysed by cysteine synthase: cysK (HWI77_16015).
- 2-Oxoglutarate <=> L-Glutamate. L-Glutamate + NADP+ + H2O <=> 2-Oxoglutarate + Ammonia + NADPH + H+ (R00248, EC 1.4.1.3). Catalysed by glutamate dehydrogenase (NAD(P)+): HWI77_08215, HWI77_09800.
- Pyruvate => Acetyl-CoA. Pyruvate + CoA + NAD+ <=> Acetyl-CoA + CO2 + NADH + H+ (R00209, EC 1.2.1.104). Catalysed by pyruvate dehydrogenase E1 component: aceE (HWI77_00690); dihydrolipoyl dehydrogenase: lpdA; pyruvate dehydrogenase E2 component (dihydrolipoyllysine-residue acetyltransferase): HWI77_00695, HWI77_10695.
- 2-Oxoglutarate => Succinyl-CoA. 2-Oxoglutarate + CoA + NAD+ <=> Succinyl-CoA + CO2 + NADH + H+ (R08549, EC 1.2.1.105). Catalysed by dihydrolipoyl dehydrogenase: lpdA; 2-oxoglutarate dehydrogenase E2 component (dihydrolipoamide succinyltransferase): odhB.
- alpha-D-Glucose 6-phosphate <=> beta-D-Fructose 6-phosphate (R02740, EC 5.3.1.9). Catalysed by glucose-6-phosphate isomerase: pgi.
- L-Serine => Ammonia + Pyruvate. L-Serine <=> Pyruvate + Ammonia (R00220, EC 4.3.1.17, 4.3.1.19). Catalysed by threonine dehydratase: ilvA (HWI77_08580); L-serine/L-threonine ammonia-lyase: HWI77_04165.
- Formate => CO2. Formate + NAD+ <=> H+ + CO2 + NADH (R00519, EC 1.17.1.9). Catalysed by formate dehydrogenase major subunit: fdhF (HWI77_17960).
- Formaldehyde => Formate. S-Formylglutathione + H2O <=> Formate + Glutathione (R00527, EC 3.1.2.12). Catalysed by S-formylglutathione hydrolase: fghA (HWI77_13615).
- Formaldehyde => Formate. S-(Hydroxymethyl)glutathione + NAD+ <=> S-Formylglutathione + NADH + H+ (R06983, EC 1.1.1.284). Catalysed by S-(hydroxymethyl)glutathione dehydrogenase / alcohol dehydrogenase: HWI77_08405.

The pathway described above: Carbon metabolism - Acinetobacter venetianus
KEGG pathway avz01200
Class: Pathway map

Carbon metabolism is the most basic aspect of life. This map presents an overall view of central carbon metabolism, where the number of carbons is shown for each compound denoted by a circle, excluding a cofactor (CoA, CoM, THF, or THMPT) that is replaced by an asterisk. The map contains carbon utilization pathways of glycolysis (map00010), pentose phosphate pathway (map00030), and citrate cycle (map00020), and six known carbon fixation pathways (map00710 and map00720) as well as some pathways of methane metabolism (map00680). The six carbon fixation pathways are: (1) reductive pentose phosphate cycle (Calvin cycle) in plants and cyanobacteria that perform oxygenic photosynthesis, (2) reductive citrate cycle in photosynthetic green sulfur bacteria and some chemolithoautotrophs, (3) 3-hydroxypropionate bi-cycle in photosynthetic green nonsulfur bacteria, two variants of 4-hydroxybutyrate pathways in Crenarchaeota called (4) hydroxypropionate-hydroxybutyrate cycle and (5) dicarboxylate-hydroxybutyrate cycle, and (6) reductive acetyl-CoA pathway in methanogenic bacteria.

Modules complete in this genome
- Serine biosynthesis, glycerate-3P => serine (M00020)
- Citrate cycle, first carbon oxidation, oxaloacetate => 2-oxoglutarate (M00010)
- Citrate cycle, second carbon oxidation, 2-oxoglutarate => oxaloacetate (M00011)
- Glyoxylate cycle (M00012)
- Pentose phosphate pathway, non-oxidative phase, fructose-6P => ribose-5P (M00007)
- Phosphate acetyltransferase-acetate kinase pathway, acetyl-CoA => acetate (M00579)
- CAM (Crassulacean acid metabolism), dark (M00168)
- Pyruvate oxidation, pyruvate => acetyl-CoA (M00307)
- Methylcitrate cycle (M00982)
